bin85.mdl (vicru93/Community-scale-metabolic-modelling-in-AD): Transport, Inner Membrane
Organism: an organism or community that the file does not name
13 reactions and 11 genes.
The model file names no subsystems; reactions are grouped by the subsystem or pathway that their identifiers have in BiGG, VMH, KEGG or MetaCyc, so a group may be only a fragment of its pathway.

1. INSt2r (rxn05316_c0)
   H+ [extracellular space] + Inosine [extracellular space] ⇌ H+ [cytosol] + Inosine [cytosol]
   Genes: bin85.fa_assembly.RAST.CDS.909 and bin85.fa_assembly.RAST.CDS.909_mRNA

2. Na+/glutamate symport (rxn05298_c0)
   L-Glutamate [extracellular space] + Na+ [extracellular space] ⇌ L-Glutamate [cytosol] + Na+ [cytosol]
   Genes: bin85.fa_assembly.RAST.CDS.1792 and bin85.fa_assembly.RAST.CDS.958

3. GLUt2 (rxn05297_c0)
   L-Glutamate [extracellular space] + H+ [extracellular space] ⇌ L-Glutamate [cytosol] + H+ [cytosol]
   Genes: bin85.fa_assembly.RAST.CDS.1792 and bin85.fa_assembly.RAST.CDS.958

4. Transport of cytidine, extracellular (rxn05198_c0)
   H+ [extracellular space] + Cytidine [extracellular space] ⇌ H+ [cytosol] + Cytidine [cytosol]
   Genes: bin85.fa_assembly.RAST.CDS.909 and bin85.fa_assembly.RAST.CDS.909_mRNA

5. Transport of deoxyadenosine, extracellular (rxn05317_c0)
   H+ [extracellular space] + Deoxyadenosine [extracellular space] ⇌ H+ [cytosol] + Deoxyadenosine [cytosol]
   Genes: bin85.fa_assembly.RAST.CDS.909 and bin85.fa_assembly.RAST.CDS.909_mRNA

6. Transport of deoxycytidine, extracellular (rxn05205_c0)
   H+ [extracellular space] + Deoxycytidine [extracellular space] ⇌ H+ [cytosol] + Deoxycytidine [cytosol]
   Genes: bin85.fa_assembly.RAST.CDS.909 and bin85.fa_assembly.RAST.CDS.909_mRNA

7. D-xylose transport in via proton symport (rxn05671_c0)
   H+ [extracellular space] + Xylose [extracellular space] ⇌ H+ [cytosol] + Xylose [cytosol]
   Genes: bin85.fa_assembly.RAST.CDS.2061 and bin85.fa_assembly.RAST.CDS.2061_mRNA

8. acetoacetate transport via proton symport (rxn05484_c0)
   H+ [extracellular space] + Acetoacetate [extracellular space] ⇌ H+ [cytosol] + Acetoacetate [cytosol]
   Genes: bin85.fa_assembly.RAST.CDS.2196_mRNA and bin85.fa_assembly.RAST.CDS.2196

9. Adenosylcobalamin transport via ABC system (periplasm) (rxn08070_c0), EC 3.6.3.33
   H2O [cytosol] + ATP [cytosol] + Calomide [extracellular space] → ADP [cytosol] + Phosphate [cytosol] + H+ [cytosol] + Calomide [cytosol]
   Genes: bin85.fa_assembly.RAST.CDS.334

10. Cob(1)alamin transport via ABC system (periplasm) (rxn08192_c0), EC 3.6.3.33
   H2O [cytosol] + ATP [cytosol] + Cbl [extracellular space] → ADP [cytosol] + Phosphate [cytosol] + H+ [cytosol] + Cbl [cytosol]
   Genes: bin85.fa_assembly.RAST.CDS.745_mRNA and bin85.fa_assembly.RAST.CDS.745 and bin85.fa_assembly.RAST.CDS.334

11. deoxyinosine transport in via proton symport (periplasm) (rxn08343_c0)
   H+ [extracellular space] + Deoxyinosine [extracellular space] ⇌ H+ [cytosol] + Deoxyinosine [cytosol]
   Genes: bin85.fa_assembly.RAST.CDS.909 and bin85.fa_assembly.RAST.CDS.909_mRNA

12. deoxyguanosine transport in via proton symport (periplasm) (rxn08323_c0)
   H+ [extracellular space] + Deoxyguanosine [extracellular space] ⇌ H+ [cytosol] + Deoxyguanosine [cytosol]
   Genes: bin85.fa_assembly.RAST.CDS.909 and bin85.fa_assembly.RAST.CDS.909_mRNA

13. formate transport in via proton symport (rxn05559_c0)
   Formate [extracellular space] + H+ [extracellular space] ⇌ Formate [cytosol] + H+ [cytosol]

Genes: bin85.fa_assembly.RAST.CDS.909, bin85.fa_assembly.RAST.CDS.909_mRNA, bin85.fa_assembly.RAST.CDS.1792, bin85.fa_assembly.RAST.CDS.958, bin85.fa_assembly.RAST.CDS.2061, bin85.fa_assembly.RAST.CDS.2061_mRNA, bin85.fa_assembly.RAST.CDS.2196_mRNA, bin85.fa_assembly.RAST.CDS.2196, bin85.fa_assembly.RAST.CDS.334, bin85.fa_assembly.RAST.CDS.745_mRNA, bin85.fa_assembly.RAST.CDS.745